akk_GCF_018847135.1 (Zhangjyfree/fast-mic-manuscript): anteiso-branched-chain fatty acid biosynthesis
Organism: an organism or community that the file does not name
59 reactions and 10 genes.

1. L-Leucine:2-oxoglutarate aminotransferase, EC 2.6.1.42
   2-Oxoglutarate + L-Leucine <-> L-Glutamate + 4MOP  (cytosol)

2. L-Valine:2-oxoglutarate aminotransferase, EC 2.6.1.42
   2-Oxoglutarate + L-Valine <-> L-Glutamate + 3-Methyl-2-oxobutanoate  (cytosol)

3. L-Isoleucine:2-oxoglutarate aminotransferase, EC 2.6.1.42
   2-Oxoglutarate + L-Isoleucine <-> L-Glutamate + 3MOP  (cytosol)

4. (S)-3-methyl-2-oxopentanoate:NAD+ 2-oxidoreductase (CoA-methylbutanoylating), EC 1.2.1.25
   NAD + CoA + 3MOP -> CO2 + NADH + 2-Methylbutyryl-CoA  (cytosol)
   Genes: NZ_CP072025_1_1037

5. 3-methyl-2-oxobutanoate:NAD+ oxidoreductase (CoA-mehtylpropanoylating), EC 1.2.1.25
   NAD + CoA + 3-Methyl-2-oxobutanoate -> CO2 + NADH + Isobutyryl-CoA  (cytosol)
   Genes: NZ_CP072025_1_1037

6. 4-methyl-2-oxopentanoate:NAD+ oxidoreductase (CoA-mehtylpropanoylating), EC 1.2.1.25
   NAD + CoA + 4MOP -> CO2 + NADH + Isovaleryl-CoA  (cytosol)
   Genes: NZ_CP072025_1_1037

7. Dodecanoyl-[acyl-carrier protein]:malonyl-CoA C-acyltransferase(decarboxylating, oxoacyl- and enoyl-reducing), EC 2.3.1.85, 2.3.1.86
   H+ + NADH + (2E)-Dodecenoyl-[acp] -> NAD + Dodecanoyl-ACP  (cytosol)
   Genes: NZ_CP072025_1_1821 or NZ_CP072025_1_710

8. dodecanoyl-[acyl-carrier-protein]:malonyl-[acyl-carrier-protein] C-acyltransferase (decarboxylating), EC 2.3.1.179, 2.3.1.41
   H+ + Dodecanoyl-ACP + Malonyl-acyl-carrierprotein- -> CO2 + 3-oxotetradecanoyl-acp + ACP  (cytosol)
   Genes: NZ_CP072025_1_1449 or NZ_CP072025_1_710

9. Dodecanoyl-[acyl-carrier-protein] hydrolase, EC 3.1.2.21
   H2O + Dodecanoyl-ACP -> H+ + ACP + ddca  (cytosol)
   Genes: NZ_CP072025_1_1027 or NZ_CP072025_1_1242 or NZ_CP072025_1_1256 or NZ_CP072025_1_2370 or NZ_CP072025_1_628

10. (3R)-3-Hydroxybutanoyl-[acyl-carrier-protein] hydro-lyase, EC 4.2.1.59
   (R)-3-Hydroxybutanoyl-[acyl-carrier protein] -> H2O + But-2-enoyl-[acyl-carrier protein]  (cytosol)
   Genes: NZ_CP072025_1_2283

11. Butyryl-[acyl-carrier protein]:malonyl-CoA C-acyltransferase(decarboxylating, oxoacyl- and enoyl-reducing), EC 2.3.1.85, 2.3.1.86
   H+ + NADH + But-2-enoyl-[acyl-carrier protein] -> NAD + Butyryl-ACP  (cytosol)
   Genes: NZ_CP072025_1_1821 or NZ_CP072025_1_710

12. butyryl-[acyl-carrier protein]:malonyl-[acyl-carrier-protein] C-acyltransferase (decarboxylating), EC 2.3.1.179, 2.3.1.41
   H+ + Butyryl-ACP + Malonyl-acyl-carrierprotein- -> CO2 + 3-Oxohexanoyl-[acp] + ACP  (cytosol)
   Genes: NZ_CP072025_1_1449 or NZ_CP072025_1_710

13. Butyryl-[acyl-carrier protein]:malonyl-CoA C-acyltransferase(decarboxylating, oxoacyl- and enoyl-reducing and thioester-hydrolysing), EC 1.3.1.10, 1.3.1.104, 1.3.1.39
   H+ + NADPH + But-2-enoyl-[acyl-carrier protein] -> NADP + Butyryl-ACP  (cytosol)
   Genes: NZ_CP072025_1_1821

14. 3-hydroxyacyl-[acyl-carrier-protein] dehydratase (n-C4:0), EC 4.2.1.59
   (R)-3-Hydroxyacyl-[acyl-carrier protein] <-> H2O + But-2-enoyl-[acyl-carrier protein]  (cytosol)
   Genes: NZ_CP072025_1_2283

15. (3R)-3-Hydroxybutanoyl-[acyl-carrier-protein] hydro-lyase, EC 2.3.1.85, 2.3.1.86
   D-3-Hydroxyhexanoyl-[acp] <-> H2O + (2E)-Hexenoyl-[acp]  (cytosol)
   Genes: NZ_CP072025_1_2283 or NZ_CP072025_1_710

16. Hexanoyl-[acyl-carrier protein]:malonyl-CoA C-acyltransferase(decarboxylating, oxoacyl- and enoyl-reducing), EC 2.3.1.85, 2.3.1.86
   H+ + NADH + (2E)-Hexenoyl-[acp] -> NAD + Hexanoyl-ACP  (cytosol)
   Genes: NZ_CP072025_1_1821 or NZ_CP072025_1_710

17. hexanoyl-[acyl-carrier protein]:malonyl-[acyl-carrier-protein] C-acyltransferase (decarboxylating), EC 2.3.1.179, 2.3.1.41
   H+ + Hexanoyl-ACP + Malonyl-acyl-carrierprotein- -> CO2 + 3-oxooctanoyl-acp + ACP  (cytosol)
   Genes: NZ_CP072025_1_1449 or NZ_CP072025_1_710

18. Hexanoyl-[acyl-carrier protein]:oxoacyl- and enoyl-reducing and thioester-hydrolysing), EC 2.3.1.85, 2.3.1.86
   H+ + NADPH + (2E)-Hexenoyl-[acp] -> NADP + Hexanoyl-ACP  (cytosol)
   Genes: NZ_CP072025_1_1821 or NZ_CP072025_1_710

19. (3R)-3-Hydroxypalmitoyl-[acyl-carrier-protein] hydro-lyase, EC 2.3.1.85, 2.3.1.86
   R-3-hydroxypalmitoyl-acyl-carrierprotein- <-> H2O + (2E)-Hexadecenoyl-[acp]  (cytosol)
   Genes: NZ_CP072025_1_2283 or NZ_CP072025_1_710

20. Hexadecanoyl-[acyl-carrier protein]:malonyl-CoA C-acyltransferase(decarboxylating, oxoacyl- and enoyl-reducing), EC 2.3.1.85, 2.3.1.86
   H+ + NADH + (2E)-Hexadecenoyl-[acp] -> NAD + hexadecanoyl-acp  (cytosol)
   Genes: NZ_CP072025_1_1821 or NZ_CP072025_1_710

21. Hexadecanoyl-[acyl-carrier protein:malonyl-CoA C-acyltransferase(decarboxylating, oxoacyl- and enoyl-reducing and thioester-hydrolysing), EC 2.3.1.85, 2.3.1.86
   H+ + NADPH + (2E)-Hexadecenoyl-[acp] -> NADP + hexadecanoyl-acp  (cytosol)
   Genes: NZ_CP072025_1_1821 or NZ_CP072025_1_710

22. trans hexadecenoyl-[acp] reductase, EC 1.3.1.9
   H+ + NADH + (2E)-Hexadecenoyl-[acp] -> NAD + Palmitoyl-ACP  (cytosol)
   Genes: NZ_CP072025_1_1821

23. trans hexadecenoyl-[acp] reductase (NADPH, B-specific), EC 1.3.1.10, 1.3.1.104, 1.3.1.39
   H+ + NADPH + (2E)-Hexadecenoyl-[acp] <-> NADP + Palmitoyl-ACP  (cytosol)
   Genes: NZ_CP072025_1_1821

24. (3R)-3-Hydroxybutanoyl-[acyl-carrier-protein] hydro-lyase, EC 2.3.1.85, 2.3.1.86
   (R)-3-Hydroxydecanoyl-[acyl-carrier protein] <-> H2O + (2E)-Decenoyl-[acp]  (cytosol)
   Genes: NZ_CP072025_1_2283 or NZ_CP072025_1_710

25. Decanoyl-[acyl-carrier protein]:malonyl-CoA C-acyltransferase(decarboxylating, oxoacyl- and enoyl-reducing), EC 2.3.1.85, 2.3.1.86
   H+ + NADH + (2E)-Decenoyl-[acp] -> NAD + Decanoyl-ACP  (cytosol)
   Genes: NZ_CP072025_1_1821 or NZ_CP072025_1_710

26. Decanoyl-[acyl-carrier protein]:malonyl-[acyl-carrier-protein] C-acyltransferase (decarboxylating), EC 2.3.1.179, 2.3.1.41
   H+ + Decanoyl-ACP + Malonyl-acyl-carrierprotein- -> CO2 + 3-oxododecanoyl-acp + ACP  (cytosol)
   Genes: NZ_CP072025_1_1449 or NZ_CP072025_1_710

27. fatty-acyl-ACP hydrolase, EC 3.1.2.14
   H2O + Decanoyl-ACP -> H+ + ACP + Decanoate  (cytosol)

28. Decanoyl-[acyl-carrier protein]:malonyl-CoA C-acyltransferase(decarboxylating, oxoacyl- and enoyl-reducing and thioester-hydrolysing), EC 2.3.1.85, 2.3.1.86
   H+ + NADPH + (2E)-Decenoyl-[acp] -> NADP + Decanoyl-ACP  (cytosol)
   Genes: NZ_CP072025_1_1821 or NZ_CP072025_1_710

29. (3R)-3-Hydroxybutanoyl-[acyl-carrier-protein] hydro-lyase, EC 2.3.1.85, 2.3.1.86
   (R)-3-Hydroxyoctanoyl-[acyl-carrier protein] -> H2O + (2E)-Octenoyl-[acp]  (cytosol)
   Genes: NZ_CP072025_1_2283 or NZ_CP072025_1_710

30. Octanoyl-[acyl-carrier protein]:malonyl-CoA C-acyltransferase(decarboxylating, oxoacyl- and enoyl-reducing), EC 2.3.1.85, 2.3.1.86
   H+ + NADH + (2E)-Octenoyl-[acp] -> NAD + Octanoyl-ACP  (cytosol)
   Genes: NZ_CP072025_1_1821 or NZ_CP072025_1_710

31. Octanoyl-[acyl-carrier protein]:malonyl-[acyl-carrier-protein] C-acyltransferase (decarboxylating), EC 2.3.1.179, 2.3.1.41
   H+ + Octanoyl-ACP + Malonyl-acyl-carrierprotein- -> CO2 + 3-oxodecanoyl-acp + ACP  (cytosol)
   Genes: NZ_CP072025_1_1449 or NZ_CP072025_1_710

32. fatty-acyl-ACP hydrolase, EC 3.1.2.14
   H2O + Octanoyl-ACP -> H+ + ACP + octanoate  (cytosol)

33. Octanoyl-[acyl-carrier protein]:malonyl-CoA C-acyltransferase(decarboxylating, oxoacyl- and enoyl-reducing and thioester-hydrolysing), EC 2.3.1.85, 2.3.1.86
   H+ + NADPH + (2E)-Octenoyl-[acp] -> NADP + Octanoyl-ACP  (cytosol)
   Genes: NZ_CP072025_1_1821 or NZ_CP072025_1_710

34. (3R)-3-Hydroxypalmitoyl-[acyl-carrier-protein] hydro-lyase, EC 2.3.1.85, 2.3.1.86
   HMA <-> H2O + (2E)-Tetradecenoyl-[acp]  (cytosol)
   Genes: NZ_CP072025_1_2283 or NZ_CP072025_1_710

35. Tetradecanoyl-[acyl-carrier protein]:malonyl-CoA C-acyltransferase(decarboxylating, oxoacyl- and enoyl-reducing), EC 2.3.1.85, 2.3.1.86
   H+ + NADH + (2E)-Tetradecenoyl-[acp] -> NAD + Myristoyl-ACP  (cytosol)
   Genes: NZ_CP072025_1_1821 or NZ_CP072025_1_710

36. Tetradecanoyl-[acyl-carrier protein]:malonyl-[acyl-carrier-protein] C-acyltransferase (decarboxylating), EC 2.3.1.179, 2.3.1.41
   H+ + Myristoyl-ACP + Malonyl-acyl-carrierprotein- -> CO2 + 3-oxohexadecanoyl-acp + ACP  (cytosol)
   Genes: NZ_CP072025_1_1449 or NZ_CP072025_1_710

37. fatty-acyl-ACP hydrolase, EC 3.1.2.14
   H2O + Myristoyl-ACP -> H+ + ACP + Myristic acid  (cytosol)

38. Tetradecanoyl-[acyl-carrier protein]:malonyl-CoA C-acyltransferase(decarboxylating, oxoacyl- and enoyl-reducing and thioester-hydrolysing), EC 2.3.1.85, 2.3.1.86
   H+ + NADPH + (2E)-Tetradecenoyl-[acp] -> NADP + Myristoyl-ACP  (cytosol)
   Genes: NZ_CP072025_1_1821 or NZ_CP072025_1_710

39. Acyl-[acyl-carrier-protein]:malonyl-[acyl-carrier-protein] C-acyltransferase (decarboxylating), EC 2.3.1.179, 2.3.1.41
   H+ + Malonyl-acyl-carrierprotein- + Acetyl-ACP -> CO2 + Acetoacetyl-ACP + ACP  (cytosol)
   Genes: NZ_CP072025_1_1449 or NZ_CP072025_1_710

40. Dodecanoyl-[acyl-carrier protein]: malonyl-CoA C-acyltransferase(decarboxylating, oxoacyl- and enoyl-reducing and thioester-hydrolysing), EC 2.3.1.85, 2.3.1.86
   H+ + NADPH + (2E)-Dodecenoyl-[acp] -> NADP + Dodecanoyl-ACP  (cytosol)
   Genes: NZ_CP072025_1_1821 or NZ_CP072025_1_710

41. acyl-[acyl-carrier-protein]:NAD+ oxidoreductase, EC 1.3.1.9
   H+ + NADH + trans-2,3-Dehydroacyl-[acyl-carrier protein] -> NAD + Acyl-[acyl-carrier protein]  (cytosol)
   Genes: NZ_CP072025_1_1821

42. Acyl-[acyl-carrier protein]:NADP+ oxidoreductase (A-specific), EC 1.3.1.10, 1.3.1.104, 1.3.1.39
   H+ + NADPH + trans-2,3-Dehydroacyl-[acyl-carrier protein] -> NADP + Acyl-[acyl-carrier protein]  (cytosol)
   Genes: NZ_CP072025_1_1821

43. (3R)-3-Hydroxypalmitoyl-[acyl-carrier protein] hydro-lyase, EC 4.2.1.59
   R-3-hydroxypalmitoyl-acyl-carrierprotein- <-> H2O + 2-Hexadecenoyl-[acyl-carrier protein]  (cytosol)
   Genes: NZ_CP072025_1_2283

44. rxn07579, EC 1.3.1.9
   H+ + NADH + (2E)-Octadecenoyl-[acp] -> NAD + Stearoyl-[acyl-carrier protein]  (cytosol)
   Genes: NZ_CP072025_1_1821

45. RXN-9548, EC 3.1.2.14
   H2O + Stearoyl-[acyl-carrier protein] -> H+ + ACP + ocdca  (cytosol)

46. 3-hydroxyacyl-[acyl-carrier-protein] dehydratase (n-C12:1), EC 4.2.1.59
   (R)-3-hydroxy-cis-dodec-5-enoyl-[acyl-carrier protein] -> H2O + trans-3-cis-5-dodecenoyl-[acyl-carrier protein]  (cytosol)
   Genes: NZ_CP072025_1_2283

47. enoyl-[acyl-carrier-protein] reductase (NADH) (n-C12:1), EC 1.3.1.9
   H+ + NADH + trans-3-cis-5-dodecenoyl-[acyl-carrier protein] <-> NAD + cis-dodec-5-enoyl-[acyl-carrier protein]  (cytosol)
   Genes: NZ_CP072025_1_1821

48. enoyl-[acyl-carrier-protein] reductase (NADPH) (n-C12:1), EC 1.3.1.10, 1.3.1.104, 1.3.1.39
   H+ + NADPH + trans-3-cis-5-dodecenoyl-[acyl-carrier protein] <-> NADP + cis-dodec-5-enoyl-[acyl-carrier protein]  (cytosol)
   Genes: NZ_CP072025_1_1821

49. 3-hydroxyacyl-[acyl-carrier-protein] dehydratase (n-C14:1), EC 4.2.1.59
   (R)-3-hydroxy-cis-myristol-7-eoyl-[acyl-carrier protein] -> H2O + trans-3-cis-7-myristoleoyl-[acyl-carrier protein]  (cytosol)
   Genes: NZ_CP072025_1_2283

50. enoyl-[acyl-carrier-protein] reductase (NADH) (n-C14:1), EC 1.3.1.9
   H+ + NADH + trans-3-cis-7-myristoleoyl-[acyl-carrier protein] <-> NAD + Tetradecenoyl-ACP  (cytosol)
   Genes: NZ_CP072025_1_1821

51. enoyl-[acyl-carrier-protein] reductase (NADPH) (n-C14:1), EC 1.3.1.10, 1.3.1.104, 1.3.1.39
   H+ + NADPH + trans-3-cis-7-myristoleoyl-[acyl-carrier protein] <-> NADP + Tetradecenoyl-ACP  (cytosol)
   Genes: NZ_CP072025_1_1821

52. 3-hydroxyacyl-[acyl-carrier-protein] dehydratase (n-C16:1), EC 4.2.1.59
   (R)-3-hydroxy-cis-palm-9-eoyl-[acyl-carrier protein] -> H2O + trans-3-cis-9-palmitoleoyl-[acyl-carrier protein]  (cytosol)
   Genes: NZ_CP072025_1_2283

53. enoyl-[acyl-carrier-protein] reductase (NADH) (n-C16:1), EC 1.3.1.9
   H+ + NADH + trans-3-cis-9-palmitoleoyl-[acyl-carrier protein] <-> NAD + Hexadecenoyl-ACP  (cytosol)
   Genes: NZ_CP072025_1_1821

54. enoyl-[acyl-carrier-protein] reductase (NADPH) (n-C16:1), EC 1.3.1.10, 1.3.1.104, 1.3.1.39
   H+ + NADPH + trans-3-cis-9-palmitoleoyl-[acyl-carrier protein] <-> NADP + Hexadecenoyl-ACP  (cytosol)
   Genes: NZ_CP072025_1_1821

55. 3-hydroxyacyl-[acyl-carrier-protein] dehydratase (n-C18:0), EC 4.2.1.59
   R-3-Hydroxyoctadecanoyl-acyl-carrierprotein- -> H2O + trans-octadec-2-enoyl-[acyl-carrier protein]  (cytosol)
   Genes: NZ_CP072025_1_2283

56. 3-hydroxyacyl-[acyl-carrier-protein] dehydratase (n-C18:1), EC 4.2.1.59
   (R)-3-hydroxy-cis-vacc-11-enoyl-[acyl-carrier protein] -> H2O + trans-3-cis-11-vacceoyl-[acyl-carrier protein]  (cytosol)
   Genes: NZ_CP072025_1_2283

57. enoyl-[acyl-carrier-protein] reductase (NADH) (n-C18:1), EC 1.3.1.9
   H+ + NADH + trans-3-cis-11-vacceoyl-[acyl-carrier protein] <-> NAD + Octadecenoyl-ACP  (cytosol)
   Genes: NZ_CP072025_1_1821

58. enoyl-[acyl-carrier-protein] reductase (NADPH) (n-C18:1), EC 1.3.1.10, 1.3.1.104, 1.3.1.39
   H+ + NADPH + trans-3-cis-11-vacceoyl-[acyl-carrier protein] <-> NADP + Octadecenoyl-ACP  (cytosol)
   Genes: NZ_CP072025_1_1821

59. fatty-acyl-ACP hydrolase, EC 3.1.2.14
   H2O + Octadecanoyl-ACP -> H+ + ACP + ocdca  (cytosol)